pentose phosphate pathway (partial) in an organism or community that the file does not name
Subsystem of Caccosoma_faecigallinarum_corn_gapFilled_adapted (ParkinsonLab/Chicken_microbiome), a genome-scale metabolic model of an organism or community that the file does not name. It holds 11 reactions and 1 gene.

reaction | equation | compartment | EC | gene rule | PMID
rxn01116_c0: D-Ribulose-5-phosphate 3-epimerase | D-Ribulose5-phosphate <-> D-Xylulose5-phosphate | cytosol | 5.1.3.1 | - | -
rxn00785_c0: D-Fructose 6-phosphate:D-glyceraldehyde-3-phosphate glycolaldehyde transferase | D-fructose-6-phosphate + Glyceraldehyde3-phosphate <-> D-Xylulose5-phosphate + D-Erythrose4-phosphate | cytosol | 2.2.1.1 | k141_203_20498_18558 | -
rxn01200_c0: Sedoheptulose-7-phosphate:D-glyceraldehyde-3-phosphate glycolaldehyde transferase | Glyceraldehyde3-phosphate + Sedoheptulose7-phosphate <-> ribose-5-phosphate + D-Xylulose5-phosphate | cytosol | 2.2.1.1 | k141_203_20498_18558 | -
rxn04443_c0: sedoheptulose-7-phosphate:D-glyceraldehyde-3-phosphate glycolaldehydetransferase | ribose-5-phosphate + Aminofructose 6-phosphate <-> Sedoheptulose7-phosphate + Iminoerythrose 4-phosphate | cytosol | 2.2.1.1 | k141_203_20498_18558 | -
rxn04678_c0: D-Sedoheptulose-7-phosphate:thiamin diphosphate glycolaldehydetransferase | Sedoheptulose7-phosphate + TPP <-> ribose-5-phosphate + 2-(1,2-Dihydroxyethyl)-TPP | cytosol | 2.2.1.1 | k141_203_20498_18558 | -
rxn04676_c0: D-xylulose-5-phosphate:thiamin diphosphate glycolaldehydetransferase | D-Xylulose5-phosphate + TPP <-> Glyceraldehyde3-phosphate + 2-(1,2-Dihydroxyethyl)-TPP | cytosol | 2.2.1.1 | k141_203_20498_18558 | -
rxn15228_c0: Sedoheptulose-7-phosphate:D-glyceraldehyde-3-phosphate glycolaldehyde transferase | Glyceraldehyde3-phosphate + Sedoheptulose7-phosphate <-> D-Xylulose5-phosphate + alpha-D-Ribose 5-phosphate | cytosol | 2.2.1.1 | k141_203_20498_18558 | -
rxn15271_c0: beta-D-Fructose 6-phosphate:D-glyceraldehyde-3-phosphate glycolaldehyde transferase | Glyceraldehyde3-phosphate + 6-O-phosphonato-beta-D-fructofuranose <-> D-Xylulose5-phosphate + D-Erythrose4-phosphate | cytosol | 2.2.1.1 | k141_203_20498_18558 | -
rxn15630_c0: sedoheptulose-7-phosphate:D-glyceraldehyde-3-phosphate glycolaldehydetransferase | Aminofructose 6-phosphate + alpha-D-Ribose 5-phosphate <-> Sedoheptulose7-phosphate + Iminoerythrose 4-phosphate | cytosol | 2.2.1.1 | k141_203_20498_18558 | -
rxn15640_c0: D-Sedoheptulose-7-phosphate:thiamin diphosphate glycolaldehydetransferase | Sedoheptulose7-phosphate + TPP <-> 2-(1,2-Dihydroxyethyl)-TPP + alpha-D-Ribose 5-phosphate | cytosol | 2.2.1.1 | k141_203_20498_18558 | -
rxn33862_c0: Ribulose Phosphate 3 Epimerase | L-ribulose-5-phosphate <-> L-Xylulose 5-phosphate | cytosol | 5.1.3.1 | - | -